One subsystem of Chlamydia_trachomatis_D/UW-3/CX_SEED_model (yw595/SEED), a genome-scale metabolic model of Chlamydia trachomatis: 5 reactions and 3 genes.
The model file names no subsystems; reactions are grouped by the subsystem or pathway that their identifiers have in BiGG, VMH, KEGG or MetaCyc, so a group may be only a fragment of its pathway.

- H2O + Bactoprenyl diphosphate => Phosphate + H+ + Undecaprenylphosphate in the cytosol. Undecaprenyl-diphosphate phosphohydrolase (EC 3.6.1.27), encoded by INITIALGAPFILLING.
- Undecaprenylphosphate + UDPMurAc(oyl-L-Ala-D-gamma-Glu-L-Lys-D-Ala-D-Ala) <=> UMP + MurAc(oyl-L-Ala-D-gamma-Glu-L-Lys-D-Ala-D-Ala)-diphospho- undecaprenol in the cytosol. UDPMurAc(oyl-L-Ala-D-gamma-Glu-L-Lys-D-Ala-D-Ala):undecaprenyl- (EC 2.7.8.13), encoded by peg.774.
- Undecaprenylphosphate + UDP-N-acetylmuramoyl-L-alanyl-D-glutamyl-6-carboxy-L-lysyl-D-alanyl- D-alanine <=> UMP + Undecaprenyl-diphospho-N-acetylmuramoyl-L-alanyl-D-glutamyl-meso-2-6-diaminopimeloyl-D-alanyl-D-alanine in the cytosol. UDPMurAc(oyl-L-Ala-D-gamma-Glu-L-Lys-D-Ala-D-Ala):undecaprenyl- (EC 2.7.8.13), encoded by peg.774.
- UDP-N-acetylglucosamine + Undecaprenyl-diphospho-N-acetylmuramoyl-L-alanyl-D-glutamyl-meso-2-6-diaminopimeloyl-D-alanyl-D-alanine <=> UDP + Undecaprenyl-diphospho-N-acetylmuramoyl--N-acetylglucosamine-L-ala-D-glu-meso-2-6-diaminopimeloyl-D-ala-D-ala in the cytosol. UDP-N-acetylglucosamine-N-acetylmuramyl-(pentapeptide)pyrophosphoryl-undecaprenol N-acetylglucosamine transferase (EC 2.4.1.227), encoded by peg.778.
- UDP-N-acetylglucosamine + MurAc(oyl-L-Ala-D-gamma-Glu-L-Lys-D-Ala-D-Ala)-diphospho- undecaprenol <=> UDP + Undecaprenyl-diphospho-N-acetylmuramoyl-(N-acetylglucosamine)-L-alanyl-gamma-D-glutamyl-L-lysyl-D-alanyl-D-alanine in the cytosol. UDP-N-acetylglucosamine-N-acetylmuramyl-(pentapeptide)pyrophosphoryl-undecaprenol N-acetylglucosamine transferase (EC 2.4.1.227), encoded by peg.778.

Genes: peg.778, peg.774, INITIALGAPFILLING

Subsystem: Peptidoglycan biosynthesis